D-Glutamine and D-glutamate metabolism in Lacticaseibacillus rhamnosus
Subsystem of Lactobacillus rhamnosus strain Lrh18 (Tjmoutinho/Lactobacillus), a genome-scale metabolic model of Lacticaseibacillus rhamnosus. It holds 3 reactions and 3 genes.
The model file names no subsystems; reactions are grouped by the subsystem or pathway that their identifiers have in BiGG, VMH, KEGG or MetaCyc, so a group may be only a fragment of its pathway.

reaction | equation | compartment | EC | gene rule | PMID
glutamate racemase | L-Glutamate <-> D-Glutamate | cytosol | 5.1.1.3 | 47715_._164_._peg_._1479 or 47715_._164_._peg_._122 | -
UDP-N-acetylmuramoyl-L-alanine:D-glutamate ligase(ADP-forming) | ATP + D-Glutamate + UDP-N-acetylmuramoyl-L-alanine -> ADP + Phosphate + H+ + UDP-N-acetylmuramoyl-L-alanyl-D-glutamate | cytosol | 6.3.2.9 | 47715_._164_._peg_._2123 | -
UDP-N-acetylmuramate:L-alanine ligase (ADP-forming) | ATP + L-Alanine + UDP-MurNAc -> ADP + Phosphate + H+ + UDP-N-acetylmuramoyl-L-alanine | cytosol | 6.3.2.8 | - | -

Genes: 47715_._164_._peg_._2123, 47715_._164_._peg_._1479, 47715_._164_._peg_._122